Beta oxidation of phytanic acid (peroxisomal) in Homo sapiens
Subsystem of blankName (saracardoso/Metabolic_Models), a genome-scale metabolic model of Homo sapiens. It holds 21 reactions and 24 genes.

reaction | equation | compartment | EC | gene rule | PMID
MAR03480 | AMP + phytanoyl-CoA + PPi <=> ATP + CoA + phytanic acid | cytosol | 6.2.1.24 | SLC27A2 | 11356164, 11356164
MAR03482 | AMP + phytanoyl-CoA + PPi <=> ATP + CoA + phytanic acid | peroxisome | 6.2.1.24 | SLC27A2 | 11356164, 11356164, 10198260
MAR03484 | AKG + O2 + phytanoyl-CoA => 2-hydroxyphytanoyl-CoA + CO2 + succinate | peroxisome | 1.14.11.18 | PHYH | 8954107, 8954107, 16186124, 11555634
MAR03486 | 2-hydroxyphytanoyl-CoA => 2(S)-pristanal + formyl-CoA | peroxisome | 4.1.-.- | HACL1 or KRTAP11-1 | 10468558, 10468558, 9166898
MAR03488 | 2(S)-pristanal + H2O + NAD+ => (2R,6S,10S)-pristanate + 2 H+ + NADH | peroxisome | 1.14.11.18 | PHYH | 9662422, 9662422, 11356164, 11356164 Closed in the default model.
MAR03489 | (2R,6S,10S)-pristanate + ATP + CoA => (2S)-pristanoyl-CoA + AMP + PPi | peroxisome | 6.2.1.3 | ACSL4 or ACSBG1 or ACOT2 or ACSL3 or ACSBG2 or SLC27A2 or ACSL1 or ACSL6 or ACOT4 or ACSL5 or MEIKIN | 11356164, 11356164 Closed in the default model.
MAR03491 | (2R)-pristanoyl-CoA <=> (2S)-pristanoyl-CoA | peroxisome | 5.1.99.4 | AMACR | 11060344, 11060359, 7649182
MAR03498 | (2S)-pristanoyl-CoA + O2 => H2O2 + trans-2,3-dehydropristanoyl-CoA | peroxisome | 1.3.3.6 | ACOX3 or ACOX1 | 11356164, 9271077, 11356164, 8387517, 8943006, 15599942
MAR03501 | H2O + trans-2,3-dehydropristanoyl-CoA => 3-hydroxypristanoyl-CoA | peroxisome | 4.2.1.17 | HADHA and EHHADH and ECI1 and ECI2 | 11060359, 16385454, 8902629, 9089413
MAR03503 | 3-hydroxypristanoyl-CoA + NAD+ => 3-ketopristanoyl-CoA + H+ + NADH | peroxisome | 1.1.1.35, 1.1.1.211 | ACAA1 and EHHADH and HSD17B4 | 11060359, 16385454, 8902629, 9089413
MAR03505 | 3-ketopristanoyl-CoA + CoA => 4,8,12-trimethyltridecanoyl-CoA + propanoyl-CoA | peroxisome | 2.3.1.154 | ACAA1 and MYO5B | 10706581, 16685654
MAR03506 | 4,8,12-trimethyltridecanoyl-CoA + O2 => (4R,8R,12R)-trimethyl-(2E)-tridecenoyl-CoA + H2O2 | peroxisome | 1.3.3.6 | ACOX3 or ACOX1 | 11356164, 9271077, 11356164, 9271077, 9469587
MAR03508 | (4R,8R,12R)-trimethyl-(2E)-tridecenoyl-CoA + H2O => 3(R)-hydroxy-(4R,8R,12R)-trimethyl-tridecanoyl-CoA | peroxisome | 4.2.1.17 | HADHA and EHHADH and ECI1 and ECI2 | 11060359, 11060359
MAR03509 | 3(R)-hydroxy-(4R,8R,12R)-trimethyl-tridecanoyl-CoA + NAD+ => 3-oxo-(4R,8R,12R)-trimethyl-tridecanoyl-CoA + H+ + NADH | peroxisome | 1.1.1.35, 1.1.1.211 | ACAA1 and EHHADH and HSD17B4 | 11060359, 11060359
MAR03510 | 3-oxo-(4R,8R,12R)-trimethyl-tridecanoyl-CoA + CoA => (2R,6R,10R)-trimethyl-hendecanoyl-CoA + acetyl-CoA | peroxisome | 2.3.1.16 | ACAA1 and MYO5B | 11060359, 11060359
MAR03511 | (2R,6R,10R)-trimethyl-hendecanoyl-CoA => (2S,6R,10R)-trimethyl-hendecanoyl-CoA | peroxisome | 5.1.99.4 | AMACR | 11060359, 11060359
MAR03512 | (2S,6R,10R)-trimethyl-hendecanoyl-CoA + O2 => (2S,6R,10R)-trimethyl-(2E)-hendecenoyl-CoA + H2O2 | peroxisome | 1.3.3.6 | ACOX3 or ACOX1 | 11356164, 9271077, 11356164, 9271077
MAR03513 | (2S,6R,10R)-trimethyl-(2E)-hendecenoyl-CoA + H2O => 3(R)-hydroxy-(2S,6R,10)-trimethyl-hendecanoyl-CoA | peroxisome | 4.2.1.17 | HADHA and EHHADH and ECI1 and ECI2 | 11060359, 11060359
MAR03514 | 3(R)-hydroxy-(2S,6R,10)-trimethyl-hendecanoyl-CoA + NAD+ => 3-oxo-(2S,6R,10R)-trimethyl-hendecanoyl-CoA + H+ + NADH | peroxisome | 1.1.1.35, 1.1.1.211 | ACAA1 and EHHADH and HSD17B4 | 11060359, 11060359
MAR03515 | 3-oxo-(2S,6R,10R)-trimethyl-hendecanoyl-CoA + CoA => 4(R),8-dimethyl-nonanoyl-CoA + propanoyl-CoA | peroxisome | 2.3.1.154 | ACAA1 and MYO5B | 11060359, 11060359
MAR03493 | (2R)-pristanoyl-CoA + AMP + PPi <=> ATP + CoA + pristanic acid | peroxisome | 6.2.1.- | SLC27A2 | 11356164, 11356164, 10198260

Genes: SLC27A2, PHYH, HACL1, KRTAP11-1, ACSL4, ACSBG1, ACOT2, ACSL3, ACSBG2, ACSL1, ACSL6, ACOT4, ACSL5, MEIKIN, AMACR, ACOX3, ACOX1, HADHA, EHHADH, ECI1, ECI2, ACAA1, HSD17B4, MYO5B